Naphthalene degradation in Lactobacillus amylolyticus DSM 11664
Subsystem of Lactobacillus amylolyticus DSM 11664 (Tjmoutinho/Lactobacillus), a genome-scale metabolic model of Lactobacillus amylolyticus DSM 11664. It holds 7 reactions and 3 genes.
The model file names no subsystems; reactions are grouped by the subsystem or pathway that their identifiers have in BiGG, VMH, KEGG or MetaCyc, so a group may be only a fragment of its pathway.

reaction | equation | compartment | EC | gene rule | PMID
rxn04723_c: rxn04723 | H2O + NAD + 3-Methylsalicylaldehyde <-> NADH + 2 H+ + 3-Methylsalicylate | cytosol | 1.2.1.- | 585524_._3_._peg_._108 | -
rxn04736_c: (2-naphthyl)methanol:NAD+ oxidoreductase | NAD + (2-Naphthyl)methanol <-> NADH + H+ + 2-Naphthaldehyde | cytosol | 1.1.1.1 | 585524_._3_._peg_._1108 or 585524_._3_._peg_._570 | -
rxn04737_c: rxn04737 | H2O + NAD + 2-Naphthaldehyde <-> NADH + 2 H+ + 2-Naphthoic acid | cytosol | 1.2.1.- | 585524_._3_._peg_._108 | -
rxn02107_c: salicylaldehyde:NAD+ oxidoreductase | H2O + NAD + Salicylaldehyde <-> NADH + 2 H+ + SALC | cytosol | 1.2.1.-, 1.2.1.65 | 585524_._3_._peg_._108 | -
rxn04726_c: 1-hydroxymethylnaphthalene:NAD+ oxidoreductase | NAD + 1-Naphthalenemethanol <-> NADH + H+ + 1-Naphthaldehyde | cytosol | 1.1.1.1 | 585524_._3_._peg_._1108 or 585524_._3_._peg_._570 | -
rxn04727_c: rxn04727 | H2O + NAD + 1-Naphthaldehyde <-> NADH + 2 H+ + 1-Naphthoic acid | cytosol | 1.2.1.- | 585524_._3_._peg_._108 | -
rxn04744_c: rxn04744 | H2O + NAD + 4-Hydroxymethylsalicylaldehyde <-> NADH + 2 H+ + 4-Hydroxymethylsalicylate | cytosol | 1.2.1.- | 585524_._3_._peg_._108 | -